Triacylglycerol Degradation TG(18:3(6Z,9Z,12Z)/18:2(9Z,12Z)/18:1(9Z)) (SMP0013238, PW014102)

Organism: Arabidopsis thaliana
Category: Metabolic

Summary:
In higher plants, the primary seed storage reserve is triacylglycerol rather than carbohydrates. Thus, triacylglycerol degradation is an important pathway from which plants obtain energy for growth. First, triacylglycerol lipase, an enzyme localized to the oil body (storage vacuole) membrane, catalyzes the conversion of a triglyceride into a 1,2-diglyceride. Second, the predicted enzyme diglyceride lipase (coloured orange in the image) is theorized to catalyze the conversion of a 1,2-diglyceride iinto a 2-acylglycerol. Third, a 2-acylglycerol is spontaneously converted into a 1-monoglyceride. Fourth, acylhydrolase catalyzes the conversion of a 1-monoglyceride into glycerol. Fifth, glycerol kinase catalyzes the conversion of glycerol into glycerol 3-phosphate. Sixth, glycerol-3-phosphate dehydrogenase (coloured dark green in the image), localized to the mitochondrial inner membrane, catalyzes the conversion of glycerol 3-phosphate into glycerone phosphate.

Proteins:
glycerol kinase (NHO1, Q9M8L4); acylhydrolase (DSEL, O49523); glycerol 3-phosphate transporter (?, Z0Z000); glycerol-3-phosphate dehydrogenase (SDP6, Q9SS48); diglyceride lipase (?, Z0Z000); triacylglycerol lipase (SDP1, Q9LZA6)

Metabolites:
Adenosine diphosphate; Adenosine triphosphate; DG(18:3(6Z,9Z,12Z)/18:2(9Z,12Z)/0:0); Gamma-Linolenic acid; Glycerol; Glycerol 3-phosphate; Glycerone phosphate; Hydrogen Ion; Linoleic acid; MG(0:0/18:2(9Z,12Z)/0:0); MG(18:2(9Z,12Z)/0:0/0:0); Oleic acid; TG(18:3(6Z,9Z,12Z)/18:2(9Z,12Z)/18:1(9Z)); Water; an electron-transfer quinone; electron-transfer quinol

Steps:
1. Water + TG(18:3(6Z,9Z,12Z)/18:2(9Z,12Z)/18:1(9Z)) => Oleic acid + Hydrogen Ion + DG(18:3(6Z,9Z,12Z)/18:2(9Z,12Z)/0:0); catalyst: triacylglycerol lipase (SDP1); EC 3.1.1.3
2. Water + DG(18:3(6Z,9Z,12Z)/18:2(9Z,12Z)/0:0) => Gamma-Linolenic acid + Hydrogen Ion + MG(0:0/18:2(9Z,12Z)/0:0); catalyst: diglyceride lipase (?); EC 3.1.1.34/3.1.1.79
3. MG(0:0/18:2(9Z,12Z)/0:0) => MG(18:2(9Z,12Z)/0:0/0:0); spontaneous
4. Water + MG(18:2(9Z,12Z)/0:0/0:0) => Glycerol + Linoleic acid + Hydrogen Ion; catalyst: acylhydrolase (DSEL); EC 3.1.1.23
5. Glycerol + Adenosine triphosphate <=> Adenosine diphosphate + Hydrogen Ion + Glycerol 3-phosphate; catalyst: glycerol kinase (NHO1); EC 2.7.1.30
6. Transport: Glycerol 3-phosphate [Cytosol] => Glycerol 3-phosphate [Mitochondrial Inner Membrane]; transporter: glycerol 3-phosphate transporter (?)
7. Glycerol 3-phosphate + an electron-transfer quinone => Glycerone phosphate + electron-transfer quinol; catalyst: glycerol-3-phosphate dehydrogenase (SDP6); EC 1.1.5.3

Linked pathways:
diacylglycerol and triacylglycerol biosynthesis via TG(18:3(6Z,9Z,12Z)/18:2(9Z,12Z)/18:1(9Z))

References:
PMID 22303259, PMID 21477884, PMID 14756771, PMID 12586344